One subsystem of AGORA2 Helicobacter pylori Hp H 34, a genome-scale metabolic model of Helicobacter pylori Hp H 34, version 2.01: 9 reactions and 7 genes.
Reactions are grouped by the subsystem they have in other AGORA2 strains.

reaction | equation | compartment | EC | gene rule | PMID
acetyl-CoA C-acyltransferase (butanoyl-CoA) (r) | Acetyl-CoA + Butanoyl-CoA ⇌ 3-Oxohexanoyl-CoA + CoA | cytoplasm | 2.3.1.16 | AYS24_RS05300 or WP_001006925.1 or AYS24_RS05300 | -
acetyl-CoA C-acyltransferase (hexanoyl-CoA) (r) | Acetyl-CoA + Hexanoyl-CoA (n-C6:0CoA) ⇌ 3-Oxooctanoyl-CoA + CoA | cytoplasm | 2.3.1.16 | AYS24_RS05300 | -
acetyl-CoA C-acyltransferase (octanoyl-CoA) (r) | Acetyl-CoA + Octanoyl-CoA (n-C8:0CoA) ⇌ 3-Oxodecanoyl-CoA + CoA | cytoplasm | 2.3.1.16 | AYS24_RS05300 | -
acetyl-CoA C-acyltransferase (decanoyl-CoA) (r) | Acetyl-CoA + Decanoyl-CoA (n-C10:0CoA) ⇌ 3-Oxododecanoyl-CoA + CoA | cytoplasm | 2.3.1.16 | AYS24_RS05300 | -
acetyl-CoA C-acyltransferase (dodecanoyl-CoA) (r) | Acetyl-CoA + Dodecanoyl-CoA (n-C12:0CoA) ⇌ 3-Oxotetradecanoyl-CoA + CoA | cytoplasm | 2.3.1.16 | AYS24_RS05300 | -
acetyl-CoA C-acyltransferase (tetradecanoyl-CoA) (r) | Acetyl-CoA + Tetradecanoyl-CoA (n-C14:0CoA) ⇌ 3-oxopalmitoyl-CoA(4-) + CoA | cytoplasm | 2.3.1.16 | AYS24_RS05300 | -
O-Acylcarnitine acylhydrolase | H2O + O-Acylcarnitine ⇌ R total + L-Carnitine + H+ | cytoplasm | - | WP_000542138.1 | -
Acetyl Coenzyme A Acp Transacylase | acyl carrier protein + Acetyl-CoA ⇌ Acetyl-ACP + CoA | cytoplasm | 2.3.1.38 | AYS24_RS04620 and AYS24_RS02410 | -
Palmitoyl-CoA:retinol O-acyltransferase | O2 + Palmitoyl-CoA (n-C16:0CoA) + All-trans-Retinol → Retinyl Palmitate + CoA + H2O | cytoplasm | - | WP_001191479.1 or AYS24_RS06310 | -

Subsystem: Fatty acid oxidation